De Novo Triacylglycerol Biosynthesis TG(18:2(9Z,12Z)/18:2(9Z,12Z)/20:4(5Z,8Z,11Z,14Z)) (SMP0086245, PW087264)

Organism: Caenorhabditis elegans
Category: Metabolic

Summary
A triglyceride (TG, triacylglycerol, TAG, or triacylglyceride) is an ester derived from glycerol and three fatty acids. Triglycerides are the main constituents of body fat in humans and other animals, as well as vegetable fat (Wikipedia). De novo biosynthesis of triglycerides is also known as the phosphatidic acid pathway. All membrane-localized enzymes are coloured dark green in the image. First, dihydroxyacetone phosphate (or glycerone phosphate) from glycolysis is used by the cytoplasmic enzyme glycerol-3-phosphate dehydrogenase [NAD(+)] to synthesize sn-glycerol 3-phosphate. Second, the mitochondrial outer membrane enzyme glycerol-3-phosphate acyltransferase esterifies an acyl-group to the sn-1 position of sn-glycerol 3-phosphate to form 1-acyl-sn-glycerol 3-phosphate (lysophosphatidic acid or LPA). The next three steps are localized to the endoplasmic reticulum membrane. The enzyme 1-acyl-sn-glycerol-3-phosphate acyltransferase converts LPA into phosphatidic acid (1,2-diacyl-sn-glycerol 3-phosphate) by esterifying an acyl-group to the sn-2 position of the glycerol backbone. Next, phosphatidate phosphatase catalyzes the conversion of phosphatidic acid into diacylglycerol. Last, the enzyme diacylglycerol O-acyltransferase synthesizes triacylglycerol from diacylglycerol and a fatty acyl-CoA.

Reactions and transport
1. NADH + Dihydroxyacetone phosphate + Hydrogen Ion => NAD + Glycerol 3-phosphate; catalysed by Glycerol-3-phosphate dehydrogenase [NAD(+)], cytoplasmic (gpdh-2)
2. Linoleoyl-CoA + Glycerol 3-phosphate => Coenzyme A + LPA(18:2(9Z,12Z)/0:0); catalysed by Probable glycerol-3-phosphate acyltransferase, mitochondrial (acl-6)
3. Transport: LPA(18:2(9Z,12Z)/0:0) [Mitochondrial Outer Membrane] => LPA(18:2(9Z,12Z)/0:0) [Endoplasmic Reticulum Membrane]
4. Linoleoyl-CoA + LPA(18:2(9Z,12Z)/0:0) => Coenzyme A + PA(18:2(9Z,12Z)/18:2(9Z,12Z)); catalysed by Putative 1-acyl-sn-glycerol-3-phosphate acyltransferase acl-1 (acl-1)
5. Water + PA(18:2(9Z,12Z)/18:2(9Z,12Z)) => DG(18:2(9Z,12Z)/18:2(9Z,12Z)/0:0) + Phosphate; catalysed by LiPIN (Mammalian lipodystrophy associated) homolog (lpin-1)
6. DG(18:2(9Z,12Z)/18:2(9Z,12Z)/0:0) + Arachidonyl-CoA => Coenzyme A + TG(18:2(9Z,12Z)/18:2(9Z,12Z)/20:4(5Z,8Z,11Z,14Z))[iso3]; catalysed by O-acyltransferase (mboa-2)

Linked pathways
Glycolysis via Dihydroxyacetone phosphate

Proteins
Probable glycerol-3-phosphate dehydrogenase 2 (gpdh-2, P34517); O-acyltransferase (mboa-2, Q9NCE1); LiPIN (Mammalian lipodystrophy associated) homolog (lpin-1, Q9XXT5); Putative 1-acyl-sn-glycerol-3-phosphate acyltransferase acl-1 (acl-1, Q93841); Probable glycerol-3-phosphate acyltransferase, mitochondrial (acl-6, Q22949)

Metabolites
Arachidonyl-CoA; Coenzyme A; DG(18:2(9Z,12Z)/18:2(9Z,12Z)/0:0); Dihydroxyacetone phosphate; Glycerol 3-phosphate; Hydrogen Ion; LPA(18:2(9Z,12Z)/0:0); Linoleoyl-CoA; NAD; NADH; PA(18:2(9Z,12Z)/18:2(9Z,12Z)); Phosphate; TG(18:2(9Z,12Z)/18:2(9Z,12Z)/20:4(5Z,8Z,11Z,14Z))[iso3]; Water